Cell Wall/Membrane/Envelope Metabolism in an organism or community that the file does not name
Subsystem of SRR9275479.asm1 (Gibbons-Lab/2021_microbiome_course_data), a genome-scale metabolic model of an organism or community that the file does not name. It holds 3 reactions and 2 genes.
The model file names no subsystems; reactions are grouped by the subsystem or pathway that their identifiers have in BiGG, VMH, KEGG or MetaCyc, so a group may be only a fragment of its pathway.

reaction | equation | compartment | EC | gene rule | PMID
UDP-N-acetylglucosamine diphosphorylase | N-Acetyl-D-glucosamine 1-phosphate + UTP + H+ => Diphosphate + UDP-N-acetyl-D-glucosamine | cytosol | - | k141_32_121 | -
UDP-N-acetylglucosamine 1-carboxyvinyltransferase | Phosphoenolpyruvate + UDP-N-acetyl-D-glucosamine => Phosphate + UDP-N-acetyl-3-O-(1-carboxyvinyl)-D-glucosamine | cytosol | - | k141_35_185 | -
UDP-N-acetylglucosamine-N-acetylmuramyl-(pentapeptide)pyrophosphoryl-undecaprenol N-acetylglucosamine transferase | Undecaprenyl-diphospho-N-acetylmuramoyl-L-alanyl-gamma-D-glutamyl-L-lysyl-D-alanyl-D-alanine + UDP-N-acetyl-D-glucosamine <=> Undecaprenyl-diphospho-N-acetylmuramoyl-(N-acetylglucosamine)-L-alanyl-gamma-D-glutamyl-L-lysyl-D-alanyl-D-alanine + UDP + H+ | cytosol | - | - | -